# Biosynthesis of nucleotide sugars - Egretta garzetta (little egret)
KEGG pathway egz01250
Organism: Egretta garzetta (little egret) (Eukaryotes > Animals > Birds > other Neoaves)
The steps and any description are KEGG's general ones. This genome's genes are matched to them by orthology.
Only part of this genome's gene assignments is listed here.
Class: Pathway map

[CMP-Neu5Ac/Neu5Gc biosynthesis, animals, UDP-GlcNAc => CMP-Neu5Ac => CMP-Neu5Gc (module M00955, complete in this genome)]
(1) UDP-N-acetyl-alpha-D-glucosamine => N-Acetyl-D-mannosamine. UDP-N-acetyl-alpha-D-glucosamine + H2O <=> N-Acetyl-D-mannosamine + UDP (R00414, EC 3.2.1.183). Catalysed by bifunctional UDP-N-acetylglucosamine 2-epimerase / N-acetylmannosamine kinase: GNE (104122509).
(2) N-Acetyl-D-mannosamine => N-Acetyl-D-mannosamine 6-phosphate. ATP + N-Acetyl-D-mannosamine <=> ADP + N-Acetyl-D-mannosamine 6-phosphate (R02705, EC 2.7.1.60). Catalysed by bifunctional UDP-N-acetylglucosamine 2-epimerase / N-acetylmannosamine kinase: GNE.
(3) N-Acetyl-D-mannosamine 6-phosphate => N-Acetylneuraminate 9-phosphate. N-Acetylneuraminate 9-phosphate + Orthophosphate <=> N-Acetyl-D-mannosamine 6-phosphate + Phosphoenolpyruvate + H2O (R04435, EC 2.5.1.56, 2.5.1.57). Catalysed by sialic acid synthase: NANS (104135026).
(4) N-Acetylneuraminate 9-phosphate => N-Acetylneuraminate. N-Acetylneuraminate 9-phosphate + H2O <=> N-Acetylneuraminate + Orthophosphate (R01805, EC 3.1.3.29). Catalysed by N-acylneuraminate-9-phosphatase: NANP (104124113).
(5) N-Acetylneuraminate <=> CMP-N-acetylneuraminate. CTP + N-Acetylneuraminate <=> Diphosphate + CMP-N-acetylneuraminate (R01117, EC 2.7.7.43). Catalysed by N-acylneuraminate/3-deoxy-D-glycero-D-galacto-nononate cytidylyltransferase: CMAS (104135092).
(6) CMP-N-acetylneuraminate <=> CMP-N-glycoloylneuraminate. Reaction R01115.

[UDP-GlcNAc biosynthesis, eukaryotes, Fru-6P => UDP-GlcNAc (module M00892, complete in this genome)]
(1) D-Fructose 6-phosphate => D-Glucosamine 6-phosphate. L-Glutamine + D-Fructose 6-phosphate <=> L-Glutamate + D-Glucosamine 6-phosphate (R00768, EC 2.6.1.16). Catalysed by glutamine---fructose-6-phosphate transaminase (isomerizing): GFPT2 (104128443), GFPT1 (104130368).
(2) D-Glucosamine 6-phosphate => N-Acetyl-D-glucosamine 6-phosphate. Acetyl-CoA + D-Glucosamine 6-phosphate <=> CoA + N-Acetyl-D-glucosamine 6-phosphate (R02058, EC 2.3.1.4). Catalysed by glucosamine-phosphate N-acetyltransferase: GNPNAT1 (104131452).
(3) N-Acetyl-D-glucosamine 6-phosphate <=> N-Acetyl-alpha-D-glucosamine 1-phosphate (R08193, EC 5.4.2.3). Catalysed by phosphoacetylglucosamine mutase: PGM3 (104135499).
(4) N-Acetyl-alpha-D-glucosamine 1-phosphate => UDP-N-acetyl-alpha-D-glucosamine. UTP + N-Acetyl-alpha-D-glucosamine 1-phosphate <=> Diphosphate + UDP-N-acetyl-alpha-D-glucosamine (R00416, EC 2.7.7.23). Catalysed by UDP-N-acetylglucosamine/UDP-N-acetylgalactosamine diphosphorylase: UAP1L1 (104123975), UAP1 (104132129).

[UDP-Glc biosynthesis, Glc => UDP-Glc (module M00549, complete in this genome)]
(1) alpha-D-Glucose => alpha-D-Glucose 6-phosphate. ATP + alpha-D-Glucose <=> ADP + alpha-D-Glucose 6-phosphate (R01786, EC 2.7.1.1, 2.7.1.2). Catalysed by hexokinase: HK1 (104124621), HKDC1 (104124622), HK3 (104128868), HK2 (104130346); glucokinase: GCK (104122939).
(2) alpha-D-Glucose 6-phosphate => D-Glucose 1-phosphate. D-Glucose 1-phosphate <=> alpha-D-Glucose 6-phosphate (R00959, EC 5.4.2.2). Catalysed by phosphoglucomutase: PGM1 (104123932); phosphoglucomutase / phosphopentomutase: PGM2 (104128482).
(3) D-Glucose 1-phosphate => UDP-glucose. UTP + D-Glucose 1-phosphate <=> Diphosphate + UDP-glucose (R00289, EC 2.7.7.9). Catalysed by UTP--glucose-1-phosphate uridylyltransferase: UGP2 (104129119).

[GDP-Man biosynthesis, Man => GDP-Man (module M01015, complete in this genome)]
(1) D-Mannose => D-Mannose 6-phosphate. ATP + D-Mannose <=> ADP + D-Mannose 6-phosphate (R01326, EC 2.7.1.1). Catalysed by hexokinase: HK1, HKDC1, HK3, HK2.
(2) D-Mannose 6-phosphate <=> D-Mannose 1-phosphate (R01818, EC 5.4.2.8). Catalysed by phosphomannomutase: PMM2 (104127645), PMM1 (104134253).
(3) D-Mannose 1-phosphate => GDP-mannose. GTP + D-Mannose 1-phosphate <=> Diphosphate + GDP-mannose (R00885, EC 2.7.7.13). Catalysed by mannose-1-phosphate guanylyltransferase: GMPPB (104132578).

[UDP-Gal biosynthesis, Gal => UDP-Gal (module M00554, complete in this genome)]
(1) alpha-D-Galactose => alpha-D-Galactose 1-phosphate. ATP + alpha-D-Galactose <=> ADP + alpha-D-Galactose 1-phosphate (R01092, EC 2.7.1.6). Catalysed by galactokinase: GALK1 (104125317).
(2) alpha-D-Galactose 1-phosphate => UDP-alpha-D-galactose. UDP-glucose + alpha-D-Galactose 1-phosphate <=> D-Glucose 1-phosphate + UDP-alpha-D-galactose (R00955, EC 2.7.7.12). Catalysed by UDPglucose--hexose-1-phosphate uridylyltransferase: GALT (104133880).

[GDP-L-Fuc biosynthesis, GDP-Man => GDP-L-Fuc (module M01016, complete in this genome)]
(1) GDP-mannose => GDP-4-dehydro-6-deoxy-D-mannose. GDP-mannose <=> GDP-4-dehydro-6-deoxy-D-mannose + H2O (R00888, EC 4.2.1.47). Catalysed by GDPmannose 4,6-dehydratase: GMDS (104122834).
(2) GDP-4-dehydro-6-deoxy-D-mannose => GDP-L-fucose. GDP-L-fucose + NADP+ <=> GDP-4-dehydro-6-deoxy-D-mannose + NADPH + H+ (R05692, EC 1.1.1.271). Catalysed by GDP-L-fucose synthase: GFUS (104121918).

[GDP-L-Fuc biosynthesis, L-Fuc => GDP-L-Fuc (module M01001, complete in this genome)]
(1) L-Fucose => L-Fucose 1-phosphate. ATP + L-Fucose <=> ADP + L-Fucose 1-phosphate (R03161, EC 2.7.1.52). Catalysed by fucokinase: FCSK (104130289).
(2) L-Fucose 1-phosphate => GDP-L-fucose. GTP + L-Fucose 1-phosphate <=> Diphosphate + GDP-L-fucose (R01951, EC 2.7.7.30). Catalysed by fucose-1-phosphate guanylyltransferase: FPGT (104123857).

[UDP-Xyl/L-Ara biosynthesis, UDP-Glc => UDP-Xyl => UDP-L-Ala (module M00997, partly present)]
(1) UDP-glucose => UDP-glucuronate. UDP-glucose + H2O + 2 NAD+ <=> UDP-glucuronate + 2 NADH + 2 H+ (R00286, EC 1.1.1.22). Catalysed by UDPglucose 6-dehydrogenase: UGDH (104128473).
(2) UDP-glucuronate => UDP-D-xylose. UDP-glucuronate <=> UDP-D-xylose + CO2 (R01384, EC 4.1.1.35). Catalysed by UDP-glucuronate decarboxylase: UXS1 (104126365).
(3) UDP-D-xylose <=> UDP-L-arabinose. Reaction R01473.

[Further reactions]
* dTDP-glucose => dTDP-4-oxo-6-deoxy-D-glucose. dTDP-glucose <=> dTDP-4-oxo-6-deoxy-D-glucose + H2O (R06513, EC 4.2.1.46). Catalysed by dTDP-glucose 4,6-dehydratase: TGDS (104122462).
* D-Fructose 6-phosphate <=> D-Mannose 6-phosphate. D-Mannose 6-phosphate <=> D-Fructose 6-phosphate (R00772, EC 5.3.1.8). Catalysed by mannose-6-phosphate isomerase: MPI (104130842).
* N-Acetyl-alpha-D-galactosamine 1-phosphate => UDP-N-acetyl-D-galactosamine. UTP + N-Acetyl-alpha-D-galactosamine 1-phosphate <=> Diphosphate + UDP-N-acetyl-D-galactosamine (R10183, EC 2.7.7.83). Catalysed by UDP-N-acetylglucosamine/UDP-N-acetylgalactosamine diphosphorylase: UAP1L1, UAP1.
* D-Mannose 6-phosphate => 3-Deoxy-D-glycero-D-galacto-non-2-ulopyranosonate 9-phosphate. Phosphoenolpyruvate + D-Mannose 6-phosphate + H2O <=> 3-Deoxy-D-glycero-D-galacto-non-2-ulopyranosonate 9-phosphate + Orthophosphate (R11439, EC 2.5.1.132). Catalysed by sialic acid synthase: NANS.
* 3-Deoxy-D-glycero-D-galacto-non-2-ulopyranosonate => CMP-3-deoxy-D-glycero-D-galacto-non-2-ulopyranosonate. CTP + 3-Deoxy-D-glycero-D-galacto-non-2-ulopyranosonate <=> Diphosphate + CMP-3-deoxy-D-glycero-D-galacto-non-2-ulopyranosonate (R11441, EC 2.7.7.92). Catalysed by N-acylneuraminate/3-deoxy-D-glycero-D-galacto-nononate cytidylyltransferase: CMAS.
* UDP-glucose <=> UDP-alpha-D-galactose (R00291, EC 5.1.3.2). Catalysed by UDP-glucose 4-epimerase: GALE (104134967).
* alpha-D-Glucose 6-phosphate <=> D-Fructose 6-phosphate (R13199, EC 5.3.1.9). Catalysed by glucose-6-phosphate isomerase: GPI (104123662).
* D-Fructose => D-Fructose 6-phosphate. ATP + D-Fructose <=> ADP + D-Fructose 6-phosphate (R00760, EC 2.7.1.1). Catalysed by hexokinase: HK1, HKDC1, HK3, HK2.
* D-Glucosamine => D-Glucosamine 6-phosphate. ATP + D-Glucosamine <=> ADP + D-Glucosamine 6-phosphate (R01961, EC 2.7.1.1). Catalysed by hexokinase: HK1, HKDC1, HK3, HK2.
* N-Acetyl-D-galactosamine => N-Acetyl-alpha-D-galactosamine 1-phosphate. N-Acetyl-D-galactosamine + ATP <=> N-Acetyl-alpha-D-galactosamine 1-phosphate + ADP (R08967, EC 2.7.1.157). Catalysed by N-acetylgalactosamine kinase: GALK2 (104130922).

[Modules complete in this genome]
* UDP-Glc biosynthesis, Glc => UDP-Glc (M00549)
* UDP-Gal biosynthesis, Gal => UDP-Gal (M00554)
* UDP-GlcNAc biosynthesis, eukaryotes, Fru-6P => UDP-GlcNAc (M00892)
* CMP-Neu5Ac/Neu5Gc biosynthesis, animals, UDP-GlcNAc => CMP-Neu5Ac => CMP-Neu5Gc (M00955)
* GDP-L-Fuc biosynthesis, GDP-Man => GDP-L-Fuc (M01016)
* GDP-Man biosynthesis, Man => GDP-Man (M01015)
* GDP-L-Fuc biosynthesis, L-Fuc => GDP-L-Fuc (M01001)
* GDP-Man biosynthesis, Fru-6P => GDP-Man (M01000)
